One subsystem of SRR9205966.asm1 (Gibbons-Lab/2021_microbiome_course_data), a genome-scale metabolic model of an organism or community that the file does not name: 5 reactions and 7 genes.
The model file names no subsystems; reactions are grouped by the subsystem or pathway that their identifiers have in BiGG, VMH, KEGG or MetaCyc, so a group may be only a fragment of its pathway.

1. Hydroxyacylglutathione hydrolase, EC 3.1.2.6
   H2O + (R)-S-Lactoylglutathione => Reduced glutathione + H+ + D-Lactate  (cytosol)
   Genes: k141_13_26

2. Methylglyoxal synthase, EC 4.2.3.3
   Dihydroxyacetone phosphate => Methylglyoxal + Phosphate  (cytosol)
   Genes: k141_75_111 (can also be spontaneous)

3. Aldose reductase (methylglyoxal), EC 1.1.1.-
   H+ + Methylglyoxal + NADPH => Acetol cytosol + NADP+  (cytosol)
   Genes: k141_13_25 or k141_43_95 or k141_49_117 or k141_75_11

4. D-Lactaldehyde:NAD+ 1-oxidoreductase, EC 1.1.1.78, 1.1.1.79
   H+ + Methylglyoxal + NADH => D-Lactaldehyde + NAD+  (cytosol)
   Genes: k141_43_95 or k141_75_11

5. Lacaldehyde reductase (R-propane-1,2-diol forming), EC 1.1.1.77
   H+ + D-Lactaldehyde + NADH <=> (R)-Propane-1,2-diol + NAD+  (cytosol)
   Genes: k141_43_95 or k141_55_27 or k141_75_11

Genes: k141_13_25, k141_43_95, k141_49_117, k141_75_11, k141_13_26, k141_55_27, k141_75_111

Subsystem: Methylglyoxal Metabolism